One subsystem of unknown_taxon_SEED_model (freiburgermsu/CommScores), a genome-scale metabolic model of an organism or community that the file does not name: 6 reactions and 10 genes.
The model file names no subsystems; reactions are grouped by the subsystem or pathway that their identifiers have in BiGG, VMH, KEGG or MetaCyc, so a group may be only a fragment of its pathway.

reaction | equation | compartment | EC | gene rule | PMID
L-Arabinono-1,4-lactone lactonohydrolase | H2O + L-Arabinono-1,4-lactone -> H+ + L-Arabinonate | cytosol | 3.1.1.15 | PK_S18_assembly.RAST.CDS.4484 or PK_S18_assembly.RAST.CDS.4484_mRNA | -
L-Arabinonate hydro-lyase | L-Arabinonate -> H2O + 2-Dehydro-3-deoxy-L-pentonate | cytosol | 4.2.1.25 | PK_S18_assembly.RAST.CDS.5715 or PK_S18_assembly.RAST.CDS.5715_mRNA | -
galactarate hydro lyase 5 dehydro 4 deoxy D glucarate forming | D-Mucic acid -> H2O + 5-Dehydro-4-deoxy-D-glucarate | cytosol | 4.2.1.42 | PK_S18_assembly.RAST.CDS.2288 or PK_S18_assembly.RAST.CDS.2288_mRNA | -
5-Dehydro-4-deoxy-D-glucarate hydro-lyase (decarboxylating) | H+ + 5-Dehydro-4-deoxy-D-glucarate -> H2O + CO2 + 2,5-Dioxopentanoate | cytosol | 4.2.1.41 | PK_S18_assembly.RAST.CDS.2286 or PK_S18_assembly.RAST.CDS.2286_mRNA | -
D-glucarate hydro-lyase | D-Glucarate -> H2O + 2-Dehydro-3-deoxy-D-glucarate | cytosol | 4.2.1.40 | PK_S18_assembly.RAST.CDS.3824 or PK_S18_assembly.RAST.CDS.3824_mRNA | -
D-Glucarate hydro-lyase | D-Glucarate -> H2O + 5-Dehydro-4-deoxy-D-glucarate | cytosol | 4.2.1.40 | PK_S18_assembly.RAST.CDS.3824 or PK_S18_assembly.RAST.CDS.3824_mRNA | -

Genes: PK_S18_assembly.RAST.CDS.4484, PK_S18_assembly.RAST.CDS.4484_mRNA, PK_S18_assembly.RAST.CDS.2288, PK_S18_assembly.RAST.CDS.2288_mRNA, PK_S18_assembly.RAST.CDS.2286, PK_S18_assembly.RAST.CDS.2286_mRNA, PK_S18_assembly.RAST.CDS.5715, PK_S18_assembly.RAST.CDS.5715_mRNA, PK_S18_assembly.RAST.CDS.3824, PK_S18_assembly.RAST.CDS.3824_mRNA

Subsystem: Ascorbate and aldarate metabolism